Cardiolipin Biosynthesis CL(a-13:0/i-24:0/a-13:0/a-13:0)[rac] (SMP0492113)

Organism: Homo sapiens
Category: Metabolite Pathway / Metabolic

Summary
Cardiolipin (CL) is an important component of the inner mitochondrial membrane where it constitutes about 20% of the total lipid composition. It is essential for the optimal function of numerous enzymes that are involved in mitochondrial energy metabolism (Wikipedia). Cardiolipin biosynthesis occurs mainly in the mitochondria, but there also exists an alternative synthesis route for CDP-diacylglycerol that takes place in the endoplasmic reticulum. This second route may supplement this pathway. All membrane-localized enzymes are coloured dark green in the image. First, dihydroxyacetone phosphate (or glycerone phosphate) from glycolysis is used by the cytosolic enzyme glycerol-3-phosphate dehydrogenase [NAD(+)] to synthesize sn-glycerol 3-phosphate. Second, the mitochondrial outer membrane enzyme glycerol-3-phosphate acyltransferase esterifies an acyl-group to the sn-1 position of sn-glycerol 3-phosphate to form 1-acyl-sn-glycerol 3-phosphate (lysophosphatidic acid or LPA). Third, the enzyme 1-acyl-sn-glycerol-3-phosphate acyltransferase converts LPA into phosphatidic acid (PA or 1,2-diacyl-sn-glycerol 3-phosphate) by esterifying an acyl-group to the sn-2 position of the glycerol backbone. PA is then transferred to the inner mitochondrial membrane to continue cardiolipin synthesis. Fourth, magnesium-dependent phosphatidate cytidylyltransferase catalyzes the conversion of PA into CDP-diacylglycerol. Fifth, CDP-diacylglycerol--glycerol-3-phosphate 3-phosphatidyltransferase synthesizes phosphatidylglycerophosphate (PGP). Sixth, phosphatidylglycerophosphatase and protein-tyrosine phosphatase dephosphorylates PGP to form phosphatidylglycerol (PG). Last, cardiolipin synthase catalyzes the synthesis of cardiolipin by transferring a phosphatidyl group from a second CDP-diacylglycerol to PG. It requires a divalent metal cation cofactor.

Proteins
Glycerol-3-phosphate dehydrogenase [NAD(+)], cytoplasmic (GPD1, P21695); 1-Acyl-sn-glycerol-3-phosphate acyltransferase epsilon (AGPAT5, Q9NUQ2); Phosphatidate cytidylyltransferase 2 (CDS2, O95674); CDP-diacylglycerol--glycerol-3-phosphate 3-phosphatidyltransferase, mitochondrial (PGS1, Q32NB8); Phosphatidylglycerophosphatase and protein-tyrosine phosphatase 1 (PTPMT1, Q8WUK0); Cardiolipin synthase (CRLS1, Q9UJA2); Glycerol-3-phosphate acyltransferase

Genes in the diagram
GPAM

Metabolites
Anteisotridecanoyl-CoA; CDP-DG(a-13:0/a-13:0); CDP-DG(a-13:0/i-24:0); Coenzyme A; Cytidine monophosphate; Cytidine triphosphate; Dihydroxyacetone phosphate; Glycerol 3-phosphate; Hydrogen Ion; Isotetracosanoyl-CoA; LysoPA(a-13:0/0:0); NAD; NADH; PA(a-13:0/i-24:0); PG(16:0/16:0); PGP(a-13:0/i-24:0); Phosphate; Pyrophosphate; Water

Reactions among these elements
1. Dihydroxyacetone phosphate + NADH => Glycerol 3-phosphate + NAD; catalyst: Glycerol-3-phosphate dehydrogenase [NAD(+)], cytoplasmic (GPD1)
2. Anteisotridecanoyl-CoA + Glycerol 3-phosphate => Coenzyme A + LysoPA(a-13:0/0:0); catalyst: Glycerol-3-phosphate acyltransferase (GPAM)
3. LysoPA(a-13:0/0:0) + Isotetracosanoyl-CoA => PA(a-13:0/i-24:0) + Coenzyme A; catalyst: 1-Acyl-sn-glycerol-3-phosphate acyltransferase epsilon (AGPAT5)
4. Cytidine triphosphate + PA(a-13:0/i-24:0) => Pyrophosphate + CDP-DG(a-13:0/i-24:0); catalyst: Phosphatidate cytidylyltransferase 2 (CDS2)
5. CDP-DG(a-13:0/i-24:0) + Glycerol 3-phosphate => PGP(a-13:0/i-24:0) + Cytidine monophosphate; catalyst: CDP-diacylglycerol--glycerol-3-phosphate 3-phosphatidyltransferase, mitochondrial (PGS1)

References
PMID 16678169, PMID 21173190, PMID 22409430, PMID 18238778, PMID 24549054, PMID 7772607, PMID 14702039, PMID 17974005